A KEGG organism pathway
Organism: Bacillus halotolerans (Prokaryotes > Bacteria > Bacilli > Bacillus)
Projected from a reference pathway through KEGG orthologs, so not all of it need apply to this organism.
Only part of this genome's gene assignments is listed here. (part 2 of 2)

Further reactions
Pyruvate <=> Acetyl-CoA. Pyruvate + CoA + NAD+ <=> Acetyl-CoA + CO2 + NADH + H+ (R00209, EC 1.2.1.104). Catalysed by pyruvate dehydrogenase E1 component subunit alpha: pdhA (DIC78_02115); pyruvate dehydrogenase E1 component subunit beta: DIC78_02110; dihydrolipoyl dehydrogenase: lpdA (DIC78_02100), lpdA (DIC78_05725), lpdA (DIC78_19425); pyruvate dehydrogenase E2 component (dihydrolipoyllysine-residue acetyltransferase): DIC78_02105, DIC78_05730.
Succinate semialdehyde <=> Succinate. Succinate semialdehyde + NAD+ + H2O <=> Succinate + NADH + H+ (R00713, EC 1.2.1.16). Catalysed by succinate-semialdehyde dehydrogenase / glutarate-semialdehyde dehydrogenase: DIC78_08005.
Succinate semialdehyde <=> Succinate. Succinate semialdehyde + NADP+ + H2O <=> Succinate + NADPH + H+ (R00714, EC 1.2.1.16, 1.2.1.79). Catalysed by succinate-semialdehyde dehydrogenase / glutarate-semialdehyde dehydrogenase: DIC78_08005.
(S)-3-Hydroxybutanoyl-CoA <=> Acetoacetyl-CoA. (S)-3-Hydroxybutanoyl-CoA + NADP+ <=> Acetoacetyl-CoA + NADPH + H+ (R01976, EC 1.1.1.157). Catalysed by 3-hydroxybutyryl-CoA dehydrogenase: DIC78_19375.
L-Glutamate <=> L-Glutamine. 2 L-Glutamate + NADP+ <=> L-Glutamine + 2-Oxoglutarate + NADPH + H+ (R00114, EC 1.4.1.13). Catalysed by glutamate synthase (NADPH) small chain: DIC78_21440.
L-Glutamate <=> 2-Oxoglutarate. L-Glutamate + NAD+ + H2O <=> 2-Oxoglutarate + Ammonia + NADH + H+ (R00243, EC 1.4.1.2). Catalysed by glutamate dehydrogenase: DIC78_12075.
2-Oxoglutarate <=> Succinyl-CoA. 2-Oxoglutarate + CoA + NAD+ <=> Succinyl-CoA + CO2 + NADH + H+ (R08549, EC 1.2.1.105). Catalysed by dihydrolipoyl dehydrogenase: lpdA.
4-Aminobutanoate <=> Succinate semialdehyde. 4-Aminobutanoate + 2-Oxoglutarate <=> Succinate semialdehyde + L-Glutamate (R01648, EC 2.6.1.19). Catalysed by 4-aminobutyrate aminotransferase / (S)-3-amino-2-methylpropionate transaminase / 5-aminovalerate transaminase: DIC78_08010.
(S)-4-Amino-5-oxopentanoate <=> 5-Aminolevulinate. 5-Aminolevulinate <=> (S)-4-Amino-5-oxopentanoate (R02272, EC 5.4.3.8). Catalysed by glutamate-1-semialdehyde 2,1-aminomutase: hemL (DIC78_17575).
Hydroxymethylbilane <=> Uroporphyrinogen III. Hydroxymethylbilane <=> Uroporphyrinogen III + H2O (R03165, EC 4.2.1.75). Catalysed by uroporphyrinogen-III synthase: DIC78_03370; uroporphyrinogen III methyltransferase / synthase: cobA (DIC78_08345).
Uroporphyrinogen III <=> Precorrin 2. 2 S-Adenosyl-L-methionine + Uroporphyrinogen III <=> 2 S-Adenosyl-L-homocysteine + Precorrin 2 (R03194, EC 2.1.1.107). Catalysed by uroporphyrin-III C-methyltransferase: cobA (DIC78_01585); uroporphyrinogen III methyltransferase / synthase: cobA.
3-Phospho-D-glycerate <=> 3-Phosphonooxypyruvate. 3-Phospho-D-glycerate + NAD+ <=> 3-Phosphonooxypyruvate + NADH + H+ (R01513, EC 1.1.1.95). Catalysed by D-3-phosphoglycerate dehydrogenase / 2-oxoglutarate reductase: DIC78_19935, DIC78_21375.
Glycerone phosphate <=> Methylglyoxal. Glycerone phosphate <=> Methylglyoxal + Orthophosphate (R01016, EC 4.2.3.3). Catalysed by methylglyoxal synthase: mgsA (DIC78_20235).
D-Lysine <=> 6-Amino-2-oxohexanoate. D-Lysine + 2-Oxo acid <=> 6-Amino-2-oxohexanoate + D-Amino acid (R02851, EC 2.6.1.21). Catalysed by D-alanine transaminase: dat (DIC78_04800).
L-Serine <=> O-Acetyl-L-serine. L-Serine + Acetyl-CoA <=> O-Acetyl-L-serine + CoA (R00586, EC 2.3.1.30). Catalysed by serine O-acetyltransferase: cysE (DIC78_09620).
Hydrogen sulfide + O-Acetyl-L-serine <=> Acetate + L-Cysteine. O-Acetyl-L-serine + Hydrogen sulfide <=> L-Cysteine + Acetate (R00897, EC 2.5.1.47). Catalysed by cysteine synthase: cysK (DIC78_09795), cysK (DIC78_16605).
L-Serine <=> 5,10-Methylenetetrahydromethanopterin. L-Serine + 5,6,7,8-Tetrahydromethanopterin <=> 5,10-Methylenetetrahydromethanopterin + Glycine + H2O (R09099, EC 2.1.2.1). Catalysed by glycine hydroxymethyltransferase: DIC78_12535.
2-Phospho-D-glycerate <=> 3-Phospho-D-glycerate (R01518, EC 5.4.2.12). Catalysed by 2,3-bisphosphoglycerate-independent phosphoglycerate mutase: DIC78_14105.
alpha-D-Glucose 6-phosphate <=> beta-D-Fructose 6-phosphate (R02740, EC 5.3.1.9). Catalysed by glucose-6-phosphate isomerase: DIC78_15515.
4-Hydroxybenzoate <=> Phenol. 4-Hydroxybenzoate <=> Phenol + CO2 (R01238, EC 4.1.1.61). Catalysed by vanillate/4-hydroxybenzoate decarboxylase subunit C: DIC78_08155; flavin prenyltransferase: DIC78_08160.
Formate <=> CO2. Formate + NAD+ <=> H+ + CO2 + NADH (R00519, EC 1.17.1.9). Catalysed by formate dehydrogenase major subunit: DIC78_03415, DIC78_18045.
Formaldehyde <=> Formate. Formaldehyde + NAD+ + H2O <=> Formate + NADH + H+ (R00604, EC 1.2.1.46). Catalysed by glutathione-independent formaldehyde dehydrogenase: fdhA (DIC78_10810).
S-(Hydroxymethyl)glutathione <=> S-Formylglutathione. S-(Hydroxymethyl)glutathione + NAD+ <=> S-Formylglutathione + NADH + H+ (R06983, EC 1.1.1.284). Catalysed by S-(hydroxymethyl)glutathione dehydrogenase / alcohol dehydrogenase: DIC78_05285, DIC78_08285.
D-Gluconic acid <=> 6-Phospho-D-gluconate. ATP + D-Gluconic acid <=> ADP + 6-Phospho-D-gluconate (R01737, EC 2.7.1.12). Catalysed by gluconokinase: gntK (DIC78_10900).
D-Gluconic acid <=> 2-Keto-D-gluconic acid. D-Gluconic acid + NADP+ <=> 2-Keto-D-gluconic acid + NADPH + H+ (R01739, EC 1.1.1.215). Catalysed by glyoxylate/hydroxypyruvate/2-ketogluconate reductase: DIC78_13750.
L-Aspartate 4-semialdehyde <=> (2S,4S)-4-Hydroxy-2,3,4,5-tetrahydrodipicolinate. L-Aspartate 4-semialdehyde + Pyruvate <=> (2S,4S)-4-Hydroxy-2,3,4,5-tetrahydrodipicolinate + H2O (R10147, EC 4.3.3.7). Catalysed by 4-hydroxy-tetrahydrodipicolinate synthase: DIC78_01000.
3-Hydroxypimeloyl-CoA <=> 3-Oxopimeloyl-CoA. 3-Hydroxypimeloyl-CoA + NAD+ <=> 3-Oxopimeloyl-CoA + NADH + H+ (R05305, EC 1.1.1.35). Catalysed by 3-hydroxyacyl-CoA dehydrogenase: DIC78_14745.
3-Oxopimeloyl-CoA <=> Glutaryl-CoA. 3-Oxopimeloyl-CoA + CoA <=> Glutaryl-CoA + Acetyl-CoA (R05586, EC 2.3.1.16). Catalysed by acetyl-CoA acyltransferase: DIC78_14750.
Xanthine <=> Urate. Xanthine + NAD+ + H2O <=> Urate + NADH + H+ (R02103, EC 1.17.1.4). Catalysed by xanthine dehydrogenase molybdenum-binding subunit: pucD (DIC78_14955); xanthine dehydrogenase FAD-binding subunit: pucC (DIC78_14950); xanthine dehydrogenase iron-sulfur-binding subunit: pucE (DIC78_14960).
Urate <=> 5-Hydroxyisourate. Urate + Oxygen + H2O <=> 5-Hydroxyisourate + Hydrogen peroxide (R02106, EC 1.7.3.3). Catalysed by urate oxidase / 2-oxo-4-hydroxy-4-carboxy-5-ureidoimidazoline decarboxylase: DIC78_14975.
5-Hydroxyisourate <=> 5-Hydroxy-2-oxo-4-ureido-2,5-dihydro-1H-imidazole-5-carboxylate. 5-Hydroxyisourate + H2O <=> 5-Hydroxy-2-oxo-4-ureido-2,5-dihydro-1H-imidazole-5-carboxylate (R06601, EC 3.5.2.17). Catalysed by 5-hydroxyisourate hydrolase: uraH (DIC78_14970).
5-Hydroxy-2-oxo-4-ureido-2,5-dihydro-1H-imidazole-5-carboxylate <=> (S)-Allantoin. 5-Hydroxy-2-oxo-4-ureido-2,5-dihydro-1H-imidazole-5-carboxylate <=> (S)-Allantoin + CO2 (R06604, EC 4.1.1.97). Catalysed by urate oxidase / 2-oxo-4-hydroxy-4-carboxy-5-ureidoimidazoline decarboxylase: DIC78_14975.
Urea <=> HCO3- + Ammonia. Urea + 2 H2O <=> HCO3- + 2 Ammonia (R13420, EC 3.5.1.5). Catalysed by urease subunit alpha: ureC (DIC78_12690); urease subunit beta: ureB (DIC78_12685); urease subunit gamma: ureA (DIC78_12680).
Ammonia <=> L-Glutamine. ATP + L-Glutamate + Ammonia <=> ADP + Orthophosphate + L-Glutamine (R00253, EC 6.3.1.2). Catalysed by glutamine synthetase: glnA (DIC78_00590).
1,3,7-Trimethyluric acid <=> 3,6,8-Trimethylallantoin. 1,3,7-Trimethyluric acid + Oxygen + 2 H2O <=> 3,6,8-Trimethylallantoin + CO2 + Hydrogen peroxide (R07981, EC 1.7.3.3). Catalysed by urate oxidase / 2-oxo-4-hydroxy-4-carboxy-5-ureidoimidazoline decarboxylase: DIC78_14975.
O-Succinyl-L-homoserine + Hydrogen sulfide <=> L-Homocysteine + Succinate (R01288, EC 2.5.1.48). Catalysed by cystathionine gamma-synthase: DIC78_03630.
D-Glucose 1-phosphate <=> UDP-glucose. UTP + D-Glucose 1-phosphate <=> Diphosphate + UDP-glucose (R00289, EC 2.7.7.9). Catalysed by UTP--glucose-1-phosphate uridylyltransferase: galU (DIC78_13240).
UDP-glucose <=> UDP-glucuronate. UDP-glucose + H2O + 2 NAD+ <=> UDP-glucuronate + 2 NADH + 2 H+ (R00286, EC 1.1.1.22). Catalysed by UDPglucose 6-dehydrogenase: DIC78_13305.
Ethanol <=> Acetaldehyde. Ethanol + NADP+ <=> Acetaldehyde + NADPH + H+ (R00746, EC 1.1.1.2). Catalysed by alcohol dehydrogenase (NADP+): DIC78_18155.
Ethanol <=> Acetaldehyde. Ethanol + NAD+ <=> Acetaldehyde + NADH + H+ (R00754, EC 1.1.1.1). Catalysed by S-(hydroxymethyl)glutathione dehydrogenase / alcohol dehydrogenase: DIC78_05285, DIC78_08285.
D-Fructose 1-phosphate <=> Glycerone phosphate. D-Fructose 1-phosphate <=> Glycerone phosphate + D-Glyceraldehyde (R02568, EC 4.1.2.13). Catalysed by fructose-bisphosphate aldolase, class II: DIC78_12425.
alpha-D-Glucose <=> beta-D-Glucose (R01602, EC 5.1.3.3). Catalysed by aldose 1-epimerase: DIC78_21490.
beta-D-Glucose <=> beta-D-Glucose 6-phosphate. ATP + beta-D-Glucose <=> ADP + beta-D-Glucose 6-phosphate (R01600, EC 2.7.1.2). Catalysed by glucokinase: DIC78_19015.
alpha-D-Glucose <=> alpha-D-Glucose 6-phosphate. ATP + alpha-D-Glucose <=> ADP + alpha-D-Glucose 6-phosphate (R01786, EC 2.7.1.2). Catalysed by glucokinase: DIC78_19015.
D-Glucose 1-phosphate <=> alpha-D-Glucose 6-phosphate (R00959, EC 5.4.2.2). Catalysed by phosphoglucomutase: DIC78_04995.
Butanoyl-CoA <=> Crotonoyl-CoA. Butanoyl-CoA + FAD <=> FADH2 + Crotonoyl-CoA (R01175, EC 1.3.8.1). Catalysed by butyryl-CoA dehydrogenase: DIC78_12400.
2,4,6/3,5-Pentahydroxycyclohexanone <=> 3D-3,5/4-Trihydroxycyclohexane-1,2-dione. 2,4,6/3,5-Pentahydroxycyclohexanone <=> 3D-3,5/4-Trihydroxycyclohexane-1,2-dione + H2O (R02782, EC 4.2.1.44). Catalysed by inosose dehydratase: DIC78_21350.
3D-3,5/4-Trihydroxycyclohexane-1,2-dione <=> 5-Deoxy-D-glucuronate. 3D-3,5/4-Trihydroxycyclohexane-1,2-dione + H2O <=> 5-Deoxy-D-glucuronate (R08603, EC 3.7.1.22). Catalysed by 3D-(3,5/4)-trihydroxycyclohexane-1,2-dione acylhydrolase (decyclizing): iolD (DIC78_11055).
5-Deoxy-D-glucuronate <=> 2-Deoxy-5-keto-D-gluconic acid (R08503, EC 5.3.1.30). Catalysed by 5-deoxy-glucuronate isomerase: iolB (DIC78_11045).
2-Deoxy-5-keto-D-gluconic acid <=> 2-Deoxy-5-keto-D-gluconic acid 6-phosphate. 2-Deoxy-5-keto-D-gluconic acid + ATP <=> 2-Deoxy-5-keto-D-gluconic acid 6-phosphate + ADP (R05661, EC 2.7.1.92). Catalysed by 5-dehydro-2-deoxygluconokinase: iolC (DIC78_11050).
2-Deoxy-5-keto-D-gluconic acid 6-phosphate <=> Glycerone phosphate. 2-Deoxy-5-keto-D-gluconic acid 6-phosphate <=> 3-Oxopropanoate + Glycerone phosphate (R05378, EC 4.1.2.29). Catalysed by 6-phospho-5-dehydro-2-deoxy-D-gluconate aldolase: fba (DIC78_11085).
Benzoyl phosphate <=> Benzoate. Benzoyl phosphate + H2O <=> Benzoate + Orthophosphate (R01421, EC 3.6.1.7). Catalysed by acylphosphatase: DIC78_05950.
L-Homoserine <=> L-Aspartate 4-semialdehyde. L-Homoserine + NAD+ <=> L-Aspartate 4-semialdehyde + NADH + H+ (R01773, EC 1.1.1.3). Catalysed by homoserine dehydrogenase: DIC78_15070.
L-Homoserine <=> L-Aspartate 4-semialdehyde. L-Homoserine + NADP+ <=> L-Aspartate 4-semialdehyde + NADPH + H+ (R01775, EC 1.1.1.3). Catalysed by homoserine dehydrogenase: DIC78_15070.
L-Homoserine <=> O-Succinyl-L-homoserine. Succinyl-CoA + L-Homoserine <=> CoA + O-Succinyl-L-homoserine (R01777, EC 2.3.1.46). Catalysed by homoserine O-succinyltransferase/O-acetyltransferase: DIC78_20540.
L-Rhamnose <=> L-Rhamnulose (R02437, EC 5.3.1.14). Catalysed by L-rhamnose isomerase: rhaA (DIC78_15625).
L-Rhamnulose <=> L-Rhamnulose 1-phosphate. ATP + L-Rhamnulose <=> ADP + L-Rhamnulose 1-phosphate (R03014, EC 2.7.1.5). Catalysed by rhamnulokinase: rhaB (DIC78_15615).
(S)-Lactate <=> Pyruvate. (S)-Lactate + NAD+ <=> Pyruvate + NADH + H+ (R00703, EC 1.1.1.27). Catalysed by L-lactate dehydrogenase: DIC78_08460.
N-Succinyl-LL-2,6-diaminoheptanedioate <=> LL-2,6-Diaminoheptanedioate. N-Succinyl-LL-2,6-diaminoheptanedioate + H2O <=> Succinate + LL-2,6-Diaminoheptanedioate (R02734, EC 3.5.1.18). Catalysed by succinyl-diaminopimelate desuccinylase: DIC78_16600.
meso-2,6-Diaminoheptanedioate <=> L-Lysine. meso-2,6-Diaminoheptanedioate <=> L-Lysine + CO2 (R00451, EC 4.1.1.20). Catalysed by diaminopimelate decarboxylase: lysA (DIC78_19795).
2-Carboxy-2,5-dihydro-5-oxofuran-2-acetate <=> 2-Oxo-2,3-dihydrofuran-5-acetate. 2-Carboxy-2,5-dihydro-5-oxofuran-2-acetate <=> 2-Oxo-2,3-dihydrofuran-5-acetate + CO2 (R03470, EC 4.1.1.44). Catalysed by 4-carboxymuconolactone decarboxylase: DIC78_11715.
D-Allose 6-phosphate <=> D-Allulose 6-phosphate (R09030, EC 5.3.1.6). Catalysed by ribose 5-phosphate isomerase B: rpiB.
D-Allulose 6-phosphate <=> D-Fructose 6-phosphate (R09031, EC 5.1.3.-). Catalysed by D-allulose-6-phosphate 3-epimerase: DIC78_12995.
3-Hydroxy-3-(4-methylpent-3-en-1-yl)glutaryl-CoA <=> 7-Methyl-3-oxo-6-octenoyl-CoA. 3-Hydroxy-3-(4-methylpent-3-en-1-yl)glutaryl-CoA <=> 7-Methyl-3-oxo-6-octenoyl-CoA + Acetate (R08090, EC 4.1.3.4). Catalysed by hydroxymethylglutaryl-CoA lyase: DIC78_00055.
7-Methyl-3-oxo-6-octenoyl-CoA <=> 5-Methylhex-4-enoyl-CoA + Acetyl-CoA. 7-Methyl-3-oxo-6-octenoyl-CoA + CoA <=> 5-Methylhex-4-enoyl-CoA + Acetyl-CoA (R08091, EC 2.3.1.16). Catalysed by acetyl-CoA acyltransferase: DIC78_14750.
5-Methyl-3-oxo-4-hexenoyl-CoA <=> 3-Methylcrotonyl-CoA. 5-Methyl-3-oxo-4-hexenoyl-CoA + CoA <=> 3-Methylcrotonyl-CoA + Acetyl-CoA (R08095, EC 2.3.1.16). Catalysed by acetyl-CoA acyltransferase: DIC78_14750.
O-Phospho-L-serine <=> 3-Phosphonooxypyruvate. O-Phospho-L-serine + 2-Oxoglutarate <=> 3-Phosphonooxypyruvate + L-Glutamate (R04173, EC 2.6.1.52). Catalysed by phosphoserine aminotransferase: DIC78_04610.
Parathion <=> Paraoxon. Parathion + [Reduced NADPH---hemoprotein reductase] + Oxygen <=> Paraoxon + [Oxidized NADPH---hemoprotein reductase] + Sulfur + H2O (R05259, EC 1.14.14.1). Catalysed by cytochrome P450 / NADPH-cytochrome P450 reductase: DIC78_06170, DIC78_18075.
Chloroacetaldehyde <=> Chloroacetic acid. Chloroacetaldehyde + NAD+ + H2O <=> Chloroacetic acid + NADH + H+ (R05286, EC 1.2.1.3). Catalysed by aldehyde dehydrogenase (NAD+): DIC78_10975, DIC78_11990, DIC78_20950.
Chloroacetic acid <=> Glycolate. Chloroacetic acid + H2O <=> Glycolate + Hydrochloric acid (R05287, EC 3.8.1.2). Catalysed by 2-haloacid dehalogenase: DIC78_06130.
trans-3-Chloro-2-propene-1-ol <=> trans-3-Chloroallyl aldehyde. trans-3-Chloro-2-propene-1-ol + NAD+ <=> trans-3-Chloroallyl aldehyde + NADH + H+ (R05233, EC 1.1.1.1). Catalysed by S-(hydroxymethyl)glutathione dehydrogenase / alcohol dehydrogenase: DIC78_05285, DIC78_08285.
trans-3-Chloroallyl aldehyde <=> trans-3-Chloroacrylic acid. trans-3-Chloroallyl aldehyde + H2O <=> trans-3-Chloroacrylic acid + 2 H+ (R05237, EC 1.2.1.3). Catalysed by aldehyde dehydrogenase (NAD+): DIC78_10975, DIC78_11990, DIC78_20950.
cis-3-Chloro-2-propene-1-ol <=> cis-3-Chloroallyl aldehyde. cis-3-Chloro-2-propene-1-ol + NAD+ <=> cis-3-Chloroallyl aldehyde + NADH + H+ (R05234, EC 1.1.1.1). Catalysed by S-(hydroxymethyl)glutathione dehydrogenase / alcohol dehydrogenase: DIC78_05285, DIC78_08285.
cis-3-Chloroallyl aldehyde <=> cis-3-Chloroacrylic acid. cis-3-Chloroallyl aldehyde + H2O <=> cis-3-Chloroacrylic acid + 2 H+ (R05238, EC 1.2.1.3). Catalysed by aldehyde dehydrogenase (NAD+): DIC78_10975, DIC78_11990, DIC78_20950.
Benzoylacetyl-CoA <=> Benzoyl-CoA. Benzoylacetyl-CoA + CoA <=> Benzoyl-CoA + Acetyl-CoA (R05506, EC 2.3.1.16). Catalysed by acetyl-CoA acyltransferase: DIC78_14750.
D-Mannonate <=> 2-Dehydro-3-deoxy-D-gluconate. D-Mannonate <=> 2-Dehydro-3-deoxy-D-gluconate + H2O (R05606, EC 4.2.1.8). Catalysed by mannonate dehydratase: uxuA (DIC78_03315).
1-Hydroxymethylnaphthalene <=> 1-Naphthaldehyde. 1-Hydroxymethylnaphthalene + NAD+ <=> 1-Naphthaldehyde + NADH + H+ (R06917, EC 1.1.1.1). Catalysed by S-(hydroxymethyl)glutathione dehydrogenase / alcohol dehydrogenase: DIC78_05285, DIC78_08285.
(2-Naphthyl)methanol <=> 2-Naphthaldehyde. (2-Naphthyl)methanol + NAD+ <=> 2-Naphthaldehyde + NADH + H+ (R06927, EC 1.1.1.1). Catalysed by S-(hydroxymethyl)glutathione dehydrogenase / alcohol dehydrogenase: DIC78_05285, DIC78_08285.
3-Hydroxy-5-oxohexanoate <=> 3-Hydroxy-5-oxohexanoyl-CoA. 3-Hydroxy-5-oxohexanoate + Acetyl-CoA <=> 3-Hydroxy-5-oxohexanoyl-CoA + Acetate (R07832, EC 2.8.3.8). Catalysed by acetate CoA/acetoacetate CoA-transferase alpha subunit: DIC78_20710; acetate CoA/acetoacetate CoA-transferase beta subunit: DIC78_20715.
scyllo-Inositol <=> 2,4,6/3,5-Pentahydroxycyclohexanone. scyllo-Inositol + NAD+ <=> 2,4,6/3,5-Pentahydroxycyclohexanone + NADH + H+ (R09953, EC 1.1.1.370). Catalysed by scyllo-inositol 2-dehydrogenase (NAD+): DIC78_04175.
Methanesulfonic acid <=> Sulfite. Methanesulfonic acid + Reduced FMN + Oxygen <=> FMN + Sulfite + H2O + Formaldehyde (R10206, EC 1.14.14.34, 1.14.14.5). Catalysed by alkanesulfonate monooxygenase: ssuD (DIC78_05230).
3,24-Dioxocholest-4-en-26-oyl-CoA <=> 3-Oxochol-4-en-24-oyl-CoA. 3,24-Dioxocholest-4-en-26-oyl-CoA + CoA <=> 3-Oxochol-4-en-24-oyl-CoA + Propanoyl-CoA (R13467, EC 2.3.1.16). Catalysed by acetyl-CoA acyltransferase: DIC78_14750.
3,22-Dioxochol-4-en-24-oyl-CoA <=> 3-Oxopregnene-20-carboxyl-CoA. 3,22-Dioxochol-4-en-24-oyl-CoA + CoA <=> 3-Oxopregnene-20-carboxyl-CoA + Acetyl-CoA (R13471, EC 2.3.1.16). Catalysed by acetyl-CoA acyltransferase: DIC78_14750.
3-[(3aS,4S,5R,7aS)-5-Hydroxy-7a-methyl-1-oxooctahydro-1H-inden-4-yl]-3-oxopropanoyl-CoA <=> (3aS,4S,5R,7aS)-5-Hydroxy-7a-methyl-1-oxooctahydro-1H-indene-4-carboxyl-CoA + Acetyl-CoA. 3-[(3aS,4S,5R,7aS)-5-Hydroxy-7a-methyl-1-oxooctahydro-1H-inden-4-yl]-3-oxopropanoyl-CoA + CoA <=> (3aS,4S,5R,7aS)-5-Hydroxy-7a-methyl-1-oxooctahydro-1H-indene-4-carboxyl-CoA + Acetyl-CoA (R13479, EC 2.3.1.16). Catalysed by acetyl-CoA acyltransferase: DIC78_14750.
9-Carboxy-6-methyl-3,7-dioxononanoyl-CoA <=> 7-Carboxy-4-methyl-5-oxoheptanoyl-CoA. 9-Carboxy-6-methyl-3,7-dioxononanoyl-CoA + CoA <=> 7-Carboxy-4-methyl-5-oxoheptanoyl-CoA + Acetyl-CoA (R13483, EC 2.3.1.16). Catalysed by acetyl-CoA acyltransferase: DIC78_14750.

The pathway described above: Microbial metabolism in diverse environments - Bacillus halotolerans
KEGG pathway bht01120

Modules complete in this genome
Formaldehyde assimilation, ribulose monophosphate pathway (M00345)
Pentose phosphate pathway, non-oxidative phase, fructose-6P => ribose-5P (M00007)
Assimilatory sulfate reduction, sulfate => H2S (M00176)
Assimilatory nitrate reduction, nitrate => ammonia (M00531)
Phosphate acetyltransferase-acetate kinase pathway, acetyl-CoA => acetate (M00579)
Methylcitrate cycle (M00982)

Related pathways
Glycolysis / Gluconeogenesis; Citrate cycle (TCA cycle); Pentose phosphate pathway; Fructose and mannose metabolism; Ascorbate and aldarate metabolism; Purine metabolism; Glycine, serine and threonine metabolism; Lysine biosynthesis; Lysine degradation; Tyrosine metabolism; Phenylalanine metabolism; Chlorocyclohexane and chlorobenzene degradation; Benzoate degradation; Inositol phosphate metabolism; Pyruvate metabolism; Xylene degradation; Chloroalkane and chloroalkene degradation; Naphthalene degradation; Aminobenzoate degradation; Glyoxylate and dicarboxylate metabolism; Nitrotoluene degradation; Methane metabolism; Carbon fixation by Calvin cycle; Other carbon fixation pathways; Vitamin B6 metabolism; Nicotinate and nicotinamide metabolism; Pinene, camphor and geraniol degradation; Nitrogen metabolism; Sulfur metabolism
